Tryptophan metabolism in Veillonella sp oral taxon 780 str F0422
Subsystem of AGORA2 Veillonella sp oral taxon 780 str F0422, a genome-scale metabolic model of Veillonella sp oral taxon 780 str F0422, version 2.01. It holds 7 reactions and 6 genes.

- chorismate + L-glutamine → anthranilate + L-glutamate + H+ + Pyruvate in the cytosol. anthranilate synthase (EC 4.1.3.27), encoded by HMPREF9200_RS00150 and HMPREF9200_RS00155.
- anthranilate + 5-Phospho-alpha-D-ribose 1-diphosphate → Diphosphate + N-(5-Phospho-D-ribosyl)anthranilate in the cytosol. anthranilate phosphoribosyltransferase (EC 2.4.2.18), encoded by HMPREF9200_RS00145.
- chorismate + Ammonium → anthranilate + H2O + H+ + Pyruvate in the cytosol. anthranilate synthase 2 (EC 4.1.3.27), encoded by HMPREF9200_RS00155 and HMPREF9200_RS00150.
- 1-(2-Carboxyphenylamino)-1-deoxy-D-ribulose 5-phosphate + H+ → C-(3-Indolyl)-glycerol 3-phosphate + CO2 + H2O in the cytosol. indole-3-glycerol-phosphate synthase (EC 4.1.1.48), encoded by HMPREF9200_RS00140.
- C-(3-Indolyl)-glycerol 3-phosphate + L-serine → Glyceraldehyde 3-phosphate + H2O + L-tryptophan in the cytosol. tryptophan synthase (indoleglycerol phosphate) (EC 4.2.1.20), encoded by HMPREF9200_RS00130 and HMPREF9200_RS00135.
- C-(3-Indolyl)-glycerol 3-phosphate ⇌ Glyceraldehyde 3-phosphate + Indole in the cytosol. (1S,2R)-1-C-(indol-3-yl)glycerol 3-phosphate (EC 4.2.1.20), encoded by HMPREF9200_RS00135 and HMPREF9200_RS00130.
- Indole + L-serine → H2O + L-tryptophan in the cytosol. tryptophan synthase (indole) (EC 4.2.1.122, 4.2.1.20), encoded by HMPREF9200_RS00135 and HMPREF9200_RS00130.